One subsystem of pfal (Chenmengpin/computational-biology), a genome-scale metabolic model of Plasmodium falciparum 3D7: 27 reactions and 21 genes.

- 2 H+ + 2 Superoxideanion => Hydrogenperoxide + O2 in the cytosol. superoxide dismutase (EC 1.15.1.1), encoded by FeSOD [PF3D7_0814900].
- glutaredoxin(reduced) + Hydrogenperoxide => glutaredoxin(oxidized) + 2 H2O in the cytosol. Hydrogenperoxidereductase(glutaredoxin), encoded by 1-CysPxn [PF3D7_0802200] and GRX1 [PF3D7_0306300].
- glutaredoxin(oxidized) + 2 Reducedglutathione => glutaredoxin(reduced) + Oxidizedglutathione in the cytosol. glutaredoxinreductase (EC 1.8.4.2), encoded by GRX1 [PF3D7_0306300].
- Oxidizedglutathione + H+ + Nicotinamide adenine dinucleotide phosphate-reduced <=> 2 Reducedglutathione + NADP+ in the cytosol. glutathioneoxidoreductase, encoded by GR [PF3D7_1419800] or TRXR [PF3D7_0923800].
- 2 Reducedglutathione + Hydrogenperoxide <=> Oxidizedglutathione + 2 H2O in the cytosol. glutathioneperoxidase, encoded by TPx(Gl) [PF3D7_1212000] or Trx-Px1 [PF3D7_1438900] or GLP1 [PF3D7_0304500].
- Oxidizedglutathione + plasmoredoxin,reduced => 2 Reducedglutathione + plasmoredoxin,oxidized in the cytosol. Plasmoredoxin reductase(Glutathione), encoded by Plrx [PF3D7_0303600].
- Oxidizedglutathione + Reducedthioredoxin <=> 2 Reducedglutathione + Oxidizedthioredoxin in the cytosol. Thioredoxin reductase(Glutathione), encoded by TRX1 [PF3D7_1457200].
- Hydrogenperoxide + Reducedthioredoxin <=> 2 H2O + Oxidizedthioredoxin in the cytosol. hydrogen peroxide reductase(thioredoxin), encoded by TPx(Gl) [PF3D7_1212000] and ((1-CysPxn [PF3D7_0802200] and TRX1 [PF3D7_1457200]) or (TRX1 [PF3D7_1457200]) or (Trx-Px1 [PF3D7_1438900])).
- H+ + Nicotinamide adenine dinucleotide phosphate-reduced + Oxidizedthioredoxin => NADP+ + Reducedthioredoxin in the cytosol. thioredoxin reductase(NADPH) (EC 1.6.4.5, 1.8.1.9), encoded by TRXR [PF3D7_0923800] and TRX1 [PF3D7_1457200].
- plasmoredoxin,oxidized + Reducedthioredoxin => plasmoredoxin,reduced + Oxidizedthioredoxin in the cytosol. Plasmoredoxin reductase(Glutathione), encoded by TRX1 [PF3D7_1457200] and Plrx [PF3D7_0303600].
- glutaredoxin(oxidized) + plasmoredoxin,reduced => glutaredoxin(reduced) + plasmoredoxin,oxidized in the cytosol. glutaredoxinreductase(plasmoredoxin), encoded by Plrx [PF3D7_0303600] and GRX1 [PF3D7_0306300].
- Hydrogenperoxide + plasmoredoxin,reduced => 2 H2O + plasmoredoxin,oxidized in the cytosol. Hydrogen peroxide reductase(plasmoredoxin), encoded by Trx-Px1 [PF3D7_1438900] and Plrx [PF3D7_0303600].
- 2 H+ + 2 Superoxideanion => Hydrogenperoxide + O2 in the lysosome. superoxide dismutase,lysosome, no gene assigned.
- 2 H+ + 2 Superoxideanion => Hydrogenperoxide + O2 in the mitochondrion. superoxide dismutase (EC 1.15.1.1), encoded by SOD2 [PF3D7_0623500].
- Hydrogenperoxide + Reduced thioredoxin <=> 2 H2O + Oxidized thioredoxin in the mitochondrion. hydrogen peroxide reductase(thioredoxin),mitochondrial (EC 1.11.1.15, 1.11.1.16), encoded by TRX2 [PF3D7_1345100] and Trx-Px2 [PF3D7_1215000].
- Oxidizedglutathione + Reduced thioredoxin <=> 2 Reducedglutathione + Oxidized thioredoxin in the mitochondrion. Thioredoxin reductase(Glutathione), encoded by TRX2 [PF3D7_1345100].
- 2 Reducedglutathione + Hydrogenperoxide <=> Oxidizedglutathione + 2 H2O in the mitochondrion. glutathione peroxidase, encoded by Trx-Px2 [PF3D7_1215000].
- H+ + Nicotinamide adenine dinucleotide phosphate-reduced + Oxidized thioredoxin => Nicotinamide adenine dinucleotidephosphate + Reduced thioredoxin in the mitochondrion. thioredoxin reductase(NADPH) (EC 1.6.4.5, 1.8.1.9), encoded by TRX2 [PF3D7_1345100] and TRXR [PF3D7_0923800].
- 2 Reducedglutathione + protein disulfide isomerase II oxidized => Oxidizedglutathione + protein disulfide isomerase II reduced in the endoplasmic reticulum. Protein disulfide-isomerase, encoded by PDI8 [PF3D7_0827900] or PDI-11 [PF3D7_1134100] or PF3D7_1352500 or PDI-14 [PF3D7_1472600] or PDI-Trans [PF3D7_0919400] or PF3D7_1127500 or ERO1 [PF3D7_1124000].
- periplasmic disulfide isomerasethiol disulphide oxidase oxidized + 2 Reducedglutathione => periplasmic disulfide isomerasethiol disulphide oxidase reduced + Oxidizedglutathione in the endoplasmic reticulum. Protein disulfide-isomerase, encoded by PDI8 [PF3D7_0827900] or PDI-11 [PF3D7_1134100] or PF3D7_1352500 or PDI-14 [PF3D7_1472600] or PDI-Trans [PF3D7_0919400] or PF3D7_1127500 or ERO1 [PF3D7_1124000].
- antioxidant protein(oxidized) + plasmoredoxin,reduced => antioxidant protein(reduced) + plasmoredoxin,oxidized in the chloroplast. AOPreduction(plasmoredoxin,apicoplast), encoded by AOP [PF3D7_0729200].
- antioxidant protein(reduced) + Hydrogenperoxide => antioxidant protein(oxidized) + 2 H2O in the chloroplast. Hydrogenperoxidereductase(AOP,apicoplast), encoded by AOP [PF3D7_0729200].
- antioxidant protein(oxidized) + glutaredoxin(reduced) => antioxidant protein(reduced) + glutaredoxin(oxidized) in the chloroplast. AOPreduction(glutaredoxin,apicoplast), encoded by AOP [PF3D7_0729200].
- glutaredoxin(oxidized) + 2 Reduced glutathione => glutaredoxin(reduced) + Oxidized glutathione in the chloroplast. glutaredoxinreductase,apicoplast, no gene assigned.
- Oxidized glutathione + H+ + Nicotinamide adenine dinucleotide phosphate-reduced <=> 2 Reduced glutathione + Nicotinamide adenine dinucleotidephosphate in the chloroplast. glutathioneoxidoreductase(apicoplast), encoded by GR [PF3D7_1419800].
- 2 Reduced glutathione + Hydrogenperoxide <=> Oxidized glutathione + 2 H2O in the chloroplast. glutathioneperoxidase(apicoplast), encoded by TPx(Gl) [PF3D7_1212000] or AOP [PF3D7_0729200].
- Oxidized glutathione + plasmoredoxin,reduced => 2 Reduced glutathione + plasmoredoxin,oxidized in the chloroplast. Plasmoredoxin reductase(Glutathione,apicoplast), no gene assigned.

Subsystem: Redox Metabolism